Ether lipid metabolism - Yersinia pseudotuberculosis IP 32953 (serotype I)
KEGG pathway yps00565
Organism: Yersinia pseudotuberculosis IP 32953 (serotype I) (Prokaryotes > Bacteria > Enterobacteria > Yersinia)
The steps and any description are KEGG's general ones. This genome's genes are matched to them by orthology.
Class: Metabolism > Lipid metabolism

[Reactions]
- O-1-Alk-1-enyl-2-acyl-sn-glycero-3-phosphoethanolamine => 1-(1-Alkenyl)-sn-glycero-3-phosphoethanolamine. O-1-Alk-1-enyl-2-acyl-sn-glycero-3-phosphoethanolamine + H2O <=> 1-(1-Alkenyl)-sn-glycero-3-phosphoethanolamine + Carboxylate (R07379, EC 3.1.1.4). Catalysed by phospholipase A1/A2: pldA (YPTB0201).
- 1-Radyl-2-acyl-sn-glycero-3-phosphocholine => 1-Organyl-2-lyso-sn-glycero-3-phosphocholine. 1-Radyl-2-acyl-sn-glycero-3-phosphocholine + H2O <=> 1-Organyl-2-lyso-sn-glycero-3-phosphocholine + Carboxylate (R07387, EC 3.1.1.4). Catalysed by phospholipase A1/A2: pldA.
